342617.7 (emmamglass/PATHGENN): Aminobenzoate degradation
Organism: Streptococcus agalactiae CJB111
5 reactions and 7 genes.
The model file names no subsystems; reactions are grouped by the subsystem or pathway that their identifiers have in BiGG, VMH, KEGG or MetaCyc, so a group may be only a fragment of its pathway.
Gene identifiers with a prefix, such as lagg:B0E33_10030, appear to be sequence matches in KEGG and can belong to other species.

1. Acylamide aminohydrolase, EC 3.5.1.4
   Benzamide + H2O → Benzoate + NH3  (cytosol)
   Genes: lagg:B0E33_10030 or sagm:BSA_15530 or sag:SAG1611

2. 4-Nitrophenylphosphatase, EC 3.1.3.1, 3.1.3.2, 3.1.3.41
   4-Nitrophenyl phosphate + H2O ⇌ PNP + Phosphate  (cytosol)
   Genes: sag:SAG0892 or bph:Bphy_7446

3. rxn06609, EC 1.1.99.31
   (S)-4-Hydroxymandelate + A ⇌ 4-Hydroxybenzoylformate + AH2  (cytosol)
   Genes: bhm:D558_0941

4. (S)-2-Hydroxy-2-Phenylacetate:Acceptor 2-Oxidoreductase, EC 1.1.99.31
   (S)-Mandelate + FMN ⇌ Benzoylformate + FMNH2  (cytosol)
   Genes: bhm:D558_0941

5. Benzoyl phosphate phosphohydrolase, EC 3.6.1.7
   Benzoyl phosphate + H2O → Phosphate + H+ + Benzoate  (cytosol)
   Genes: sagm:BSA_16690